Pathway: Biosynthesis of secondary metabolites - Streptomyces violascens (part 3 of 3)
KEGG pathway svio01110
Organism: Streptomyces violascens (Prokaryotes > Bacteria > Actinomycetota > Streptomyces)
The steps and any description are KEGG's general ones. This genome's genes are matched to them by orthology.

[Further reactions]
- ADP <=> ATP. ATP + NDP <=> ADP + Nucleoside triphosphate (R00331, EC 2.7.4.6). Catalysed by nucleoside-diphosphate kinase: ndk (HWN34_21865).
- L-Ornithine <=> L-Glutamate 5-semialdehyde. L-Ornithine + 2-Oxoglutarate <=> L-Glutamate 5-semialdehyde + L-Glutamate (R00667, EC 2.6.1.13). Catalysed by ornithine--oxo-acid transaminase: HWN34_02275, rocD (HWN34_19775).
- L-Glutamate 5-semialdehyde <=> L-Glutamyl 5-phosphate. L-Glutamate 5-semialdehyde + Orthophosphate + NADP+ <=> L-Glutamyl 5-phosphate + NADPH + H+ (R03313, EC 1.2.1.41). Catalysed by glutamate-5-semialdehyde dehydrogenase: HWN34_21965.
- N-Acetyl-L-glutamate 5-semialdehyde <=> N-Acetyl-L-glutamate 5-phosphate. N-Acetyl-L-glutamate 5-semialdehyde + Orthophosphate + NADP+ <=> N-Acetyl-L-glutamate 5-phosphate + NADPH + H+ (R03443, EC 1.2.1.38). Catalysed by N-acetyl-gamma-glutamyl-phosphate reductase: HWN34_26590.
- S-Adenosylmethioninamine + Putrescine <=> Spermidine. S-Adenosylmethioninamine + Putrescine <=> 5'-Methylthioadenosine + Spermidine (R01920, EC 2.5.1.16). Catalysed by spermidine synthase: HWN34_16330.
- sn-Glycerol 3-phosphate <=> Glycerone phosphate. sn-Glycerol 3-phosphate + NAD+ <=> Glycerone phosphate + NADH + H+ (R00842, EC 1.1.1.94). Catalysed by glycerol-3-phosphate dehydrogenase (NAD(P)+): HWN34_06920.
- sn-Glycerol 3-phosphate <=> Glycerone phosphate. sn-Glycerol 3-phosphate + NADP+ <=> Glycerone phosphate + NADPH + H+ (R00844, EC 1.1.1.94). Catalysed by glycerol-3-phosphate dehydrogenase (NAD(P)+): HWN34_06920.
- sn-Glycerol 3-phosphate <=> Glycerone phosphate. sn-Glycerol 3-phosphate + FAD <=> Glycerone phosphate + FADH2 (R00848, EC 1.1.5.3). Catalysed by glycerol-3-phosphate dehydrogenase: HWN34_19295, HWN34_26100, HWN34_29495.
- D-Ribulose 5-phosphate <=> D-Xylulose 5-phosphate (R01529, EC 5.1.3.1). Catalysed by ribulose-phosphate 3-epimerase: rpe (HWN34_27175).
- 2-Polyprenyl-6-methoxy-1,4-benzoquinone <=> 2-Polyprenyl-3-methyl-6-methoxy-1,4-benzoquinone. 2-Polyprenyl-6-methoxy-1,4-benzoquinone + S-Adenosyl-L-methionine <=> 2-Polyprenyl-3-methyl-6-methoxy-1,4-benzoquinone + S-Adenosyl-L-homocysteine (R08774). Catalysed by demethylmenaquinone methyltransferase / 2-methoxy-6-polyprenyl-1,4-benzoquinol methylase: HWN34_18425.
- D-Fructose 6-phosphate <=> D-Fructose 1,6-bisphosphate. ATP + D-Fructose 6-phosphate <=> ADP + D-Fructose 1,6-bisphosphate (R00756, EC 2.7.1.11). Catalysed by ATP-dependent phosphofructokinase / diphosphate-dependent phosphofructokinase: HWN34_07715, HWN34_28210.
- D-Fructose 1,6-bisphosphate <=> Glycerone phosphate + D-Glyceraldehyde 3-phosphate (R01068, EC 4.1.2.13). Catalysed by fructose-bisphosphate aldolase, class II: HWN34_12695, fbaA (HWN34_16350).
- D-Glyceraldehyde 3-phosphate <=> Glycerone phosphate (R01015, EC 5.3.1.1). Catalysed by triosephosphate isomerase (TIM): HWN34_24850.
- D-Glyceraldehyde 3-phosphate <=> 3-Phospho-D-glyceroyl phosphate. D-Glyceraldehyde 3-phosphate + Orthophosphate + NAD+ <=> 3-Phospho-D-glyceroyl phosphate + NADH + H+ (R01061, EC 1.2.1.12). Catalysed by glyceraldehyde 3-phosphate dehydrogenase (phosphorylating): HWN34_05460, gap (HWN34_19100), gap (HWN34_24840).
- D-Glyceraldehyde 3-phosphate + D-Fructose 6-phosphate <=> D-Erythrose 4-phosphate + D-Xylulose 5-phosphate. D-Fructose 6-phosphate + D-Glyceraldehyde 3-phosphate <=> D-Erythrose 4-phosphate + D-Xylulose 5-phosphate (R01067, EC 2.2.1.1). Catalysed by transketolase: HWN34_02180, HWN34_02185, HWN34_24890.
- D-Glyceraldehyde 3-phosphate + Sedoheptulose 7-phosphate <=> D-Xylulose 5-phosphate + D-Ribose 5-phosphate. Sedoheptulose 7-phosphate + D-Glyceraldehyde 3-phosphate <=> D-Ribose 5-phosphate + D-Xylulose 5-phosphate (R01641, EC 2.2.1.1). Catalysed by transketolase: HWN34_02180, HWN34_02185, HWN34_24890.
- D-Ribose 5-phosphate <=> 5-Phospho-alpha-D-ribose 1-diphosphate. ATP + D-Ribose 5-phosphate <=> AMP + 5-Phospho-alpha-D-ribose 1-diphosphate (R01049, EC 2.7.6.1). Catalysed by ribose-phosphate pyrophosphokinase: HWN34_10995.
- D-Ribose 5-phosphate <=> D-Ribulose 5-phosphate (R01056, EC 5.3.1.6). Catalysed by ribose 5-phosphate isomerase B: HWN34_21780.
- D-Glyceraldehyde 3-phosphate + Sedoheptulose 7-phosphate <=> D-Erythrose 4-phosphate + D-Fructose 6-phosphate. Sedoheptulose 7-phosphate + D-Glyceraldehyde 3-phosphate <=> D-Erythrose 4-phosphate + D-Fructose 6-phosphate (R08575, EC 2.2.1.2). Catalysed by transaldolase: tal (HWN34_24885).
- D-Fructose 6-phosphate <=> D-Fructose 1,6-bisphosphate. D-Fructose 1,6-bisphosphate + H2O <=> D-Fructose 6-phosphate + Orthophosphate (R00762, EC 3.1.3.11). Catalysed by fructose-1,6-bisphosphatase II: glpX (HWN34_20915).
- D-Fructose 6-phosphate <=> D-Fructose 1,6-bisphosphate. Diphosphate + D-Fructose 6-phosphate <=> Orthophosphate + D-Fructose 1,6-bisphosphate (R00764, EC 2.7.1.90). Catalysed by ATP-dependent phosphofructokinase / diphosphate-dependent phosphofructokinase: HWN34_07715, HWN34_28210.
- NDP-2-amino-4-oxo-2,6-dideoxy-D-galactose <=> NDP-2-amino-2,6-dideoxy-D-galactose (R11433). Catalysed by NDP-hexose 4-ketoreductase: HWN34_08820.
- L-2-Aminoadipate <=> 2-Oxoadipate. L-2-Aminoadipate + 2-Oxoglutarate <=> 2-Oxoadipate + L-Glutamate (R01939, EC 2.6.1.39). Catalysed by 2-aminoadipate transaminase: HWN34_12480, HWN34_18015.
- 2-Oxoadipate <=> Glutaryl-CoA. 2-Oxoadipate + CoA + NAD+ <=> Glutaryl-CoA + CO2 + NADH + H+ (R01933, EC 1.2.1.-). Catalysed by dihydrolipoyl dehydrogenase: lpdA.
- Glutaryl-CoA <=> Crotonoyl-CoA. Glutaryl-CoA + Electron-transferring flavoprotein <=> Crotonoyl-CoA + Reduced electron-transferring flavoprotein + CO2 (R02488, EC 1.3.8.6). Catalysed by glutaryl-CoA dehydrogenase: HWN34_23100.
- Deacetylcephalosporin C <=> Cephalosporin C. Cephalosporin C + H2O <=> Deacetylcephalosporin C + Acetate (R03062, EC 3.1.1.41). Catalysed by cephalosporin-C deacetylase: HWN34_19725, HWN34_28955.
- Cephalosporin C <=> (7R)-7-(5-Carboxy-5-oxopentanoyl)aminocephalosporinate. Cephalosporin C + H2O + Oxygen <=> (7R)-7-(5-Carboxy-5-oxopentanoyl)aminocephalosporinate + Ammonia + Hydrogen peroxide (R07400, EC 1.4.3.3). Catalysed by D-amino-acid oxidase: HWN34_02430.
- Indole <=> L-Tryptophan. L-Serine + Indole <=> L-Tryptophan + H2O (R00674, EC 4.2.1.20). Catalysed by tryptophan synthase alpha chain: HWN34_03275, HWN34_24465; tryptophan synthase beta chain: trpB.
- L-Arginine <=> L-Citrulline. L-Arginine + H2O <=> L-Citrulline + Ammonia (R00552, EC 3.5.3.6). Catalysed by arginine deiminase: HWN34_04690, HWN34_04770.
- L-Arginine <=> Agmatine. L-Arginine <=> Agmatine + CO2 (R00566, EC 4.1.1.19). Catalysed by arginine decarboxylase: HWN34_27775.
- Agmatine <=> N-Carbamoylputrescine. Agmatine + H2O <=> N-Carbamoylputrescine + Ammonia (R01416, EC 3.5.3.12). Catalysed by agmatine deiminase: HWN34_07180.
- Propanoyl-CoA <=> (S)-Methylmalonyl-CoA. ATP + Propanoyl-CoA + HCO3- <=> ADP + Orthophosphate + (S)-Methylmalonyl-CoA (R01859, EC 6.4.1.3). Catalysed by acetyl-CoA/propionyl-CoA/long-chain acyl-CoA carboxylase, biotin carboxylase, biotin carboxyl carrier protein: HWN34_20310; propionyl-CoA/long-chain acyl-CoA carboxylase carboxyl transferase subunit: HWN34_20335; acyl-CoA carboxylase epsilon subunit: HWN34_20330.
- Prephenate <=> 3-(4-Hydroxyphenyl)pyruvate. Prephenate + NAD+ <=> 3-(4-Hydroxyphenyl)pyruvate + CO2 + NADH + H+ (R01728, EC 1.3.1.12). Catalysed by prephenate dehydrogenase: HWN34_25550.
- Demethylphosphinothricin <=> N-Acetyldemethylphosphinothricin. Demethylphosphinothricin + Acetyl-CoA <=> N-Acetyldemethylphosphinothricin + CoA (R08871, EC 2.3.1.183). Catalysed by phosphinothricin acetyltransferase: HWN34_11415.
- N-Acetylphosphinothricin <=> L-Phosphinothricin. Acetyl-CoA + L-Phosphinothricin <=> CoA + N-Acetylphosphinothricin (R08938, EC 2.3.1.183). Catalysed by phosphinothricin acetyltransferase: HWN34_11415.
- Isocitrate <=> Oxalosuccinate. Isocitrate + NADP+ <=> Oxalosuccinate + NADPH + H+ (R01899, EC 1.1.1.42). Catalysed by isocitrate dehydrogenase: HWN34_26520.
- Oxalosuccinate <=> 2-Oxoglutarate. Oxalosuccinate <=> 2-Oxoglutarate + CO2 (R00268, EC 1.1.1.42). Catalysed by isocitrate dehydrogenase: HWN34_26520.
- (S)-Malate <=> Fumarate. (S)-Malate <=> Fumarate + H2O (R01082, EC 4.2.1.2). Catalysed by fumarate hydratase, class I: HWN34_20890; fumarate hydratase, class II: HWN34_20880.
- D-Glucose 1-phosphate <=> alpha-D-Glucose 6-phosphate (R00959, EC 5.4.2.2). Catalysed by phosphoglucomutase: HWN34_28160.
- alpha-D-Glucose 6-phosphate <=> beta-D-Glucose 6-phosphate (R02739, EC 5.3.1.9). Catalysed by glucose-6-phosphate isomerase: pgi (HWN34_24865).
- beta-D-Glucose 6-phosphate <=> D-Glucono-1,5-lactone 6-phosphate. beta-D-Glucose 6-phosphate + NADP+ <=> D-Glucono-1,5-lactone 6-phosphate + NADPH + H+ (R02736, EC 1.1.1.363, 1.1.1.49). Catalysed by glucose-6-phosphate 1-dehydrogenase: zwf (HWN34_01715), HWN34_24880.
- D-Glucono-1,5-lactone 6-phosphate <=> 6-Phospho-D-gluconate. D-Glucono-1,5-lactone 6-phosphate + H2O <=> 6-Phospho-D-gluconate (R02035, EC 3.1.1.31). Catalysed by 6-phosphogluconolactonase: pgl (HWN34_24870).
- 6-Phospho-D-gluconate <=> D-Ribulose 5-phosphate. 6-Phospho-D-gluconate + NADP+ <=> D-Ribulose 5-phosphate + CO2 + NADPH + H+ (R01528, EC 1.1.1.44). Catalysed by 6-phosphogluconate dehydrogenase: gnd (HWN34_15400), gndA (HWN34_28410).
- 6-Phospho-D-gluconate <=> D-Ribulose 5-phosphate. 6-Phospho-D-gluconate + NAD+ <=> D-Ribulose 5-phosphate + CO2 + NADH + H+ (R10221, EC 1.1.1.343). Catalysed by 6-phosphogluconate dehydrogenase: gnd, gndA.
- beta-D-Glucose 6-phosphate <=> D-Glucono-1,5-lactone 6-phosphate. beta-D-Glucose 6-phosphate + NAD+ <=> D-Glucono-1,5-lactone 6-phosphate + NADH + H+ (R10907, EC 1.1.1.363). Catalysed by glucose-6-phosphate 1-dehydrogenase: zwf, HWN34_24880.
- alpha-D-Glucose 6-phosphate <=> beta-D-Fructose 6-phosphate (R02740, EC 5.3.1.9). Catalysed by glucose-6-phosphate isomerase: pgi.
- alpha-D-Glucose 6-phosphate <=> D-Fructose 6-phosphate (R13199, EC 5.3.1.9). Catalysed by glucose-6-phosphate isomerase: pgi.
- D-Glucose 1-phosphate <=> D-Glucose 6-phosphate (R08639, EC 5.4.2.2). Catalysed by phosphoglucomutase: HWN34_28160.
- D-Glucose 6-phosphate <=> D-Glucose. ATP + D-Glucose <=> ADP + D-Glucose 6-phosphate (R00299, EC 2.7.1.2). Catalysed by glucokinase: HWN34_01425, HWN34_03665, HWN34_12670, HWN34_24015, HWN34_28970.
- D-Gluconic acid <=> 6-Phospho-D-gluconate. ATP + D-Gluconic acid <=> ADP + 6-Phospho-D-gluconate (R01737, EC 2.7.1.12). Catalysed by gluconokinase: HWN34_25990.
- D-Glucose 6-phosphate <=> D-Fructose 6-phosphate (R00771, EC 5.3.1.9). Catalysed by glucose-6-phosphate isomerase: pgi.
- D-Glucose 6-phosphate <=> 1D-myo-Inositol 3-phosphate (R07324, EC 5.5.1.4). Catalysed by myo-inositol-1-phosphate synthase: HWN34_02835, HWN34_15290.
- 1D-myo-Inositol 3-phosphate <=> myo-Inositol. 1D-myo-Inositol 3-phosphate + H2O <=> myo-Inositol + Orthophosphate (R01187, EC 3.1.3.25). Catalysed by myo-inositol-1(or 4)-monophosphatase: HWN34_05745.
- myo-Inositol <=> 2,4,6/3,5-Pentahydroxycyclohexanone. myo-Inositol + NAD+ <=> 2,4,6/3,5-Pentahydroxycyclohexanone + NADH + H+ (R01183, EC 1.1.1.18). Catalysed by myo-inositol 2-dehydrogenase / D-chiro-inositol 1-dehydrogenase: HWN34_03690.
- Starch <=> D-Glucose 1-phosphate. Starch + Orthophosphate <=> Amylose + D-Glucose 1-phosphate (R02111, EC 2.4.1.1). Catalysed by glycogen phosphorylase: glgP (HWN34_07640); 4-alpha-glucanotransferase: malQ (HWN34_21660).
- Starch <=> Maltose + Dextrin. Starch <=> Dextrin + Maltose (R02112, EC 3.2.1.1). Catalysed by alpha-amylase: HWN34_23505; maltose alpha-D-glucosyltransferase / alpha-amylase: treS (HWN34_07655).
- Maltodextrin <=> Maltose. Maltodextrin + H2O <=> Maltose (R11262, EC 3.2.1.1). Catalysed by alpha-amylase: HWN34_23505; maltose alpha-D-glucosyltransferase / alpha-amylase: treS.
- L-Homoserine <=> O-Succinyl-L-homoserine. Succinyl-CoA + L-Homoserine <=> CoA + O-Succinyl-L-homoserine (R01777, EC 2.3.1.46). Catalysed by homoserine O-acetyltransferase/O-succinyltransferase: HWN34_05005.
- O-Succinyl-L-homoserine <=> Succinate + L-Cystathionine. O-Succinyl-L-homoserine + L-Cysteine <=> L-Cystathionine + Succinate (R03260, EC 2.5.1.48). Catalysed by cystathionine gamma-synthase: HWN34_20400.
- Succinate <=> Succinyl-CoA. ATP + Succinate + CoA <=> ADP + Orthophosphate + Succinyl-CoA (R00405, EC 6.2.1.5). Catalysed by succinyl-CoA synthetase alpha subunit: sucD (HWN34_19585); succinyl-CoA synthetase beta subunit: sucC (HWN34_19580).
- Succinate <=> Fumarate. Quinone + Succinate <=> Hydroquinone + Fumarate (R02164, EC 1.3.5.1). Catalysed by succinate dehydrogenase flavoprotein subunit: HWN34_19905, HWN34_28540; succinate dehydrogenase iron-sulfur subunit: HWN34_19900, HWN34_28545; succinate dehydrogenase cytochrome b subunit: sdhC (HWN34_19915), HWN34_28535; succinate dehydrogenase membrane anchor subunit: HWN34_19910.
- L-Threonine <=> Glycine. L-Threonine <=> Glycine + Acetaldehyde (R00751, EC 4.1.2.48). Catalysed by threonine aldolase: HWN34_01465.
- L-Threonine <=> 2-Oxobutanoate. L-Threonine <=> 2-Oxobutanoate + Ammonia (R00996, EC 4.3.1.19). Catalysed by threonine dehydratase: HWN34_01415, HWN34_16785, HWN34_20420.
- gamma-Carotene <=> Chlorobactene. gamma-Carotene + 2 Acceptor <=> Chlorobactene + 2 Reduced acceptor (R07541, EC 1.3.99.39). Catalysed by carotenoid phi-ring synthase / carotenoid chi-ring synthase: HWN34_28670.
- Penicillin <=> 6-Aminopenicillanate. Penicillin + H2O <=> Carboxylate + 6-Aminopenicillanate (R02170, EC 3.5.1.11). Catalysed by penicillin G amidase: HWN34_11355, HWN34_11715.
- Penicillin <=> Penicilloic acid. Penicillin + H2O <=> Penicilloic acid (R06363, EC 3.5.2.6). Catalysed by beta-lactamase class A: HWN34_05390, bla2a (HWN34_12415).
- Fe-coproporphyrin III <=> Coproporphyrin III. Fe-coproporphyrin III + 2 H+ <=> Coproporphyrin III + Fe2+ (R11329, EC 4.99.1.9). Catalysed by protoporphyrin/coproporphyrin ferrochelatase: HWN34_05750.
- Aminofructose 6-phosphate <=> Iminoerythrose 4-phosphate. Aminofructose 6-phosphate + D-Ribose 5-phosphate <=> Iminoerythrose 4-phosphate + Sedoheptulose 7-phosphate (R06590, EC 2.2.1.1). Catalysed by transketolase: HWN34_02180, HWN34_02185, HWN34_24890.
- AMP <=> ADP. ATP + AMP <=> 2 ADP (R00127, EC 2.7.4.3). Catalysed by adenylate kinase: HWN34_18995.
- IMP <=> 1-(5'-Phosphoribosyl)-5-formamido-4-imidazolecarboxamide. IMP + H2O <=> 1-(5'-Phosphoribosyl)-5-formamido-4-imidazolecarboxamide (R01127, EC 3.5.4.10). Catalysed by phosphoribosylaminoimidazolecarboxamide formyltransferase / IMP cyclohydrolase: purH (HWN34_19610).
- IMP <=> Xanthosine 5'-phosphate. IMP + NAD+ + H2O <=> Xanthosine 5'-phosphate + NADH + H+ (R01130, EC 1.1.1.205). Catalysed by IMP dehydrogenase: guaB (HWN34_19280), HWN34_19285.
- Xanthosine 5'-phosphate <=> Xanthine. Xanthosine 5'-phosphate + Diphosphate <=> Xanthine + 5-Phospho-alpha-D-ribose 1-diphosphate (R02142, EC 2.4.2.8). Catalysed by hypoxanthine phosphoribosyltransferase: hpt (HWN34_17470).
- Xanthosine 5'-phosphate <=> Xanthosine. Xanthosine 5'-phosphate + H2O <=> Xanthosine + Orthophosphate (R02719, EC 3.1.3.5). Catalysed by 5'-nucleotidase: HWN34_16925; 5'-nucleotidase: HWN34_09435.
- Xanthosine <=> Xanthine. Xanthosine + Orthophosphate <=> Xanthine + alpha-D-Ribose 1-phosphate (R02297, EC 2.4.2.1). Catalysed by purine-nucleoside phosphorylase: HWN34_20280.
- L-Asparagine <=> L-Aspartate. L-Asparagine + H2O <=> L-Aspartate + Ammonia (R00485, EC 3.5.1.1). Catalysed by L-asparaginase: HWN34_05180.
- Sulfate <=> Adenylyl sulfate. ATP + Sulfate <=> Diphosphate + Adenylyl sulfate (R00529, EC 2.7.7.4). Catalysed by sulfate adenylyltransferase subunit 1: HWN34_04275; sulfate adenylyltransferase subunit 2: cysD (HWN34_04270).
- Ethanol <=> Acetaldehyde. Ethanol + NADP+ <=> Acetaldehyde + NADPH + H+ (R00746, EC 1.1.1.2). Catalysed by alcohol dehydrogenase (NADP+): HWN34_20385.
- Ethanol <=> Acetaldehyde. Ethanol + NAD+ <=> Acetaldehyde + NADH + H+ (R00754, EC 1.1.1.1). Catalysed by S-(hydroxymethyl)glutathione dehydrogenase / alcohol dehydrogenase: HWN34_25850; alcohol dehydrogenase, propanol-preferring: HWN34_15880, HWN34_21375, adhP (HWN34_28240), HWN34_28735.
- 5-Phosphoribosylamine <=> 5-Phospho-alpha-D-ribose 1-diphosphate. 5-Phosphoribosylamine + Diphosphate + L-Glutamate <=> L-Glutamine + 5-Phospho-alpha-D-ribose 1-diphosphate + H2O (R01072, EC 2.4.2.14). Catalysed by amidophosphoribosyltransferase: HWN34_14635.
- L-Leucine <=> 4-Methyl-2-oxopentanoate. L-Leucine + 2-Oxoglutarate <=> 4-Methyl-2-oxopentanoate + L-Glutamate (R01090, EC 2.6.1.42). Catalysed by branched-chain amino acid aminotransferase: HWN34_07195, ilvE, HWN34_26810.
- Butanoyl-CoA <=> Crotonoyl-CoA. Butanoyl-CoA + FAD <=> FADH2 + Crotonoyl-CoA (R01175, EC 1.3.3.6, 1.3.8.7). Catalysed by acyl-CoA oxidase: HWN34_12285, HWN34_28885; acyl-CoA dehydrogenase: HWN34_25925.
- alpha-D-Glucose <=> beta-D-Glucose (R01602, EC 5.1.3.3). Catalysed by aldose 1-epimerase: HWN34_09065, HWN34_16340.
- beta-D-Glucose <=> beta-D-Glucose 6-phosphate. ATP + beta-D-Glucose <=> ADP + beta-D-Glucose 6-phosphate (R01600, EC 2.7.1.2). Catalysed by glucokinase: HWN34_01425, HWN34_03665, HWN34_12670, HWN34_24015, HWN34_28970.
- beta-D-Glucose <=> beta-D-Glucose 6-phosphate. Polyphosphate + beta-D-Glucose <=> Polyphosphate + beta-D-Glucose 6-phosphate (R02187, EC 2.7.1.63). Catalysed by polyphosphate glucokinase: HWN34_20950.
- Apo-[acyl-carrier protein] <=> Acyl-carrier protein. CoA + Apo-[acyl-carrier protein] <=> Adenosine 3',5'-bisphosphate + Acyl-carrier protein (R01625, EC 2.7.8.7). Catalysed by holo-[acyl-carrier protein] synthase: HWN34_19105; enterobactin synthetase component D / holo-[acyl-carrier protein] synthase: HWN34_28790.
- alpha-D-Glucose <=> alpha-D-Glucose 6-phosphate. ATP + alpha-D-Glucose <=> ADP + alpha-D-Glucose 6-phosphate (R01786, EC 2.7.1.2). Catalysed by glucokinase: HWN34_01425, HWN34_03665, HWN34_12670, HWN34_24015, HWN34_28970.
- (S)-3-Hydroxybutanoyl-CoA <=> Acetoacetyl-CoA. (S)-3-Hydroxybutanoyl-CoA + NAD+ <=> Acetoacetyl-CoA + NADH + H+ (R01975, EC 1.1.1.35). Catalysed by 3-hydroxyacyl-CoA dehydrogenase / enoyl-CoA hydratase / 3-hydroxybutyryl-CoA epimerase: HWN34_02445.
- alpha-D-Glucose <=> alpha-D-Glucose 6-phosphate. Polyphosphate + alpha-D-Glucose <=> Polyphosphate + alpha-D-Glucose 6-phosphate (R02189, EC 2.7.1.63). Catalysed by polyphosphate glucokinase: HWN34_20950.
- N-Acetylornithine <=> N-Acetyl-L-glutamate 5-semialdehyde. N-Acetylornithine + 2-Oxoglutarate <=> N-Acetyl-L-glutamate 5-semialdehyde + L-Glutamate (R02283, EC 2.6.1.11). Catalysed by acetylornithine/N-succinyldiaminopimelate aminotransferase: HWN34_26605.
- Prunasin <=> Mandelonitrile. Prunasin + H2O <=> Mandelonitrile + D-Glucose (R02558, EC 3.2.1.21). Catalysed by beta-glucosidase: HWN34_00275, HWN34_00560, HWN34_22770; beta-glucosidase: HWN34_10550, HWN34_19700, HWN34_21070, HWN34_28290.
- Prunasin <=> Amygdalin. Prunasin + D-Glucose <=> Amygdalin + H2O (R02985, EC 3.2.1.21). Catalysed by beta-glucosidase: HWN34_00275, HWN34_00560, HWN34_22770; beta-glucosidase: HWN34_10550, HWN34_19700, HWN34_21070, HWN34_28290.
- (S)-3-Hydroxybutanoyl-CoA <=> Crotonoyl-CoA. (S)-3-Hydroxybutanoyl-CoA <=> Crotonoyl-CoA + H2O (R03026, EC 4.2.1.17). Catalysed by enoyl-CoA hydratase: HWN34_07585; 3-hydroxyacyl-CoA dehydrogenase / enoyl-CoA hydratase / 3-hydroxybutyryl-CoA epimerase: HWN34_02445.
- (S)-2-Methylbutanoyl-CoA <=> 2-Methylbut-2-enoyl-CoA. (S)-2-Methylbutanoyl-CoA + Acceptor <=> 2-Methylbut-2-enoyl-CoA + Reduced acceptor (R03172, EC 1.3.8.5, 1.3.8.7). Catalysed by acyl-CoA dehydrogenase: HWN34_25925; short-chain 2-methylacyl-CoA dehydrogenase: HWN34_21245.
- Links (S)-2-Methylbutanoyl-CoA and CoA. (S)-2-Methylbutanoyl-CoA + Enzyme N6-(dihydrolipoyl)lysine <=> CoA + [Dihydrolipoyllysine-residue (2-methylpropanoyl)transferase] S-(2-methylbutanoyl)dihydrolipoyllysine (R03174, EC 2.3.1.168). Catalysed by 2-oxoisovalerate dehydrogenase E2 component (dihydrolipoyl transacylase): HWN34_15640, HWN34_15705.
- 5-Phosphoribosylamine <=> 5'-Phosphoribosylglycinamide. ATP + 5-Phosphoribosylamine + Glycine <=> ADP + Orthophosphate + 5'-Phosphoribosylglycinamide (R04144, EC 6.3.4.13). Catalysed by phosphoribosylamine---glycine ligase: purD (HWN34_14715).
- 5'-Phosphoribosylglycinamide <=> 5'-Phosphoribosyl-N-formylglycinamide. 10-Formyltetrahydrofolate + 5'-Phosphoribosylglycinamide <=> Tetrahydrofolate + 5'-Phosphoribosyl-N-formylglycinamide (R04325, EC 2.1.2.2). Catalysed by phosphoribosylglycinamide formyltransferase 1: HWN34_19605.
- 5'-Phosphoribosyl-N-formylglycinamide <=> 2-(Formamido)-N1-(5'-phosphoribosyl)acetamidine. ATP + 5'-Phosphoribosyl-N-formylglycinamide + L-Glutamine + H2O <=> ADP + Orthophosphate + 2-(Formamido)-N1-(5'-phosphoribosyl)acetamidine + L-Glutamate (R04463, EC 6.3.5.3). Catalysed by phosphoribosylformylglycinamidine synthase subunit PurS: purS (HWN34_14655); phosphoribosylformylglycinamidine synthase subunit PurQ / glutaminase: purQ; phosphoribosylformylglycinamidine synthase subunit PurL: purL (HWN34_14645).
- 2-(Formamido)-N1-(5'-phosphoribosyl)acetamidine <=> Aminoimidazole ribotide. ATP + 2-(Formamido)-N1-(5'-phosphoribosyl)acetamidine <=> ADP + Orthophosphate + Aminoimidazole ribotide (R04208, EC 6.3.3.1). Catalysed by phosphoribosylformylglycinamidine cyclo-ligase: HWN34_14630.
- Aminoimidazole ribotide <=> 5-Carboxyamino-1-(5-phospho-D-ribosyl)imidazole. ATP + Aminoimidazole ribotide + HCO3- <=> ADP + Orthophosphate + 5-Carboxyamino-1-(5-phospho-D-ribosyl)imidazole (R07404, EC 6.3.4.18). Catalysed by 5-(carboxyamino)imidazole ribonucleotide synthase: HWN34_10485.
- 5-Carboxyamino-1-(5-phospho-D-ribosyl)imidazole <=> 1-(5-Phospho-D-ribosyl)-5-amino-4-imidazolecarboxylate (R07405, EC 5.4.99.18). Catalysed by 5-(carboxyamino)imidazole ribonucleotide mutase: purE (HWN34_10480).
- 1-(5-Phospho-D-ribosyl)-5-amino-4-imidazolecarboxylate <=> 1-(5'-Phosphoribosyl)-5-amino-4-(N-succinocarboxamide)-imidazole. ATP + 1-(5-Phospho-D-ribosyl)-5-amino-4-imidazolecarboxylate + L-Aspartate <=> ADP + Orthophosphate + 1-(5'-Phosphoribosyl)-5-amino-4-(N-succinocarboxamide)-imidazole (R04591, EC 6.3.2.6). Catalysed by phosphoribosylaminoimidazole-succinocarboxamide synthase: HWN34_14700.
- 1-(5'-Phosphoribosyl)-5-amino-4-(N-succinocarboxamide)-imidazole <=> 1-(5'-Phosphoribosyl)-5-amino-4-imidazolecarboxamide. 1-(5'-Phosphoribosyl)-5-amino-4-(N-succinocarboxamide)-imidazole <=> Fumarate + 1-(5'-Phosphoribosyl)-5-amino-4-imidazolecarboxamide (R04559, EC 4.3.2.2). Catalysed by adenylosuccinate lyase: HWN34_28000.
- 1-(5'-Phosphoribosyl)-5-amino-4-imidazolecarboxamide <=> 1-(5'-Phosphoribosyl)-5-formamido-4-imidazolecarboxamide. 10-Formyltetrahydrofolate + 1-(5'-Phosphoribosyl)-5-amino-4-imidazolecarboxamide <=> Tetrahydrofolate + 1-(5'-Phosphoribosyl)-5-formamido-4-imidazolecarboxamide (R04560, EC 2.1.2.3). Catalysed by phosphoribosylaminoimidazolecarboxamide formyltransferase / IMP cyclohydrolase: purH.
- (2S,3S)-3-Hydroxy-2-methylbutanoyl-CoA <=> 2-Methylacetoacetyl-CoA. (2S,3S)-3-Hydroxy-2-methylbutanoyl-CoA + NAD+ <=> 2-Methylacetoacetyl-CoA + NADH + H+ (R04203, EC 1.1.1.35). Catalysed by 3-hydroxyacyl-CoA dehydrogenase / enoyl-CoA hydratase / 3-hydroxybutyryl-CoA epimerase: HWN34_02445.
- (2S,3S)-3-Hydroxy-2-methylbutanoyl-CoA <=> 2-Methylbut-2-enoyl-CoA. (2S,3S)-3-Hydroxy-2-methylbutanoyl-CoA <=> 2-Methylbut-2-enoyl-CoA + H2O (R04204, EC 4.2.1.17). Catalysed by enoyl-CoA hydratase: HWN34_07585; 3-hydroxyacyl-CoA dehydrogenase / enoyl-CoA hydratase / 3-hydroxybutyryl-CoA epimerase: HWN34_02445.
- 2-Octaprenyl-6-methoxy-1,4-benzoquinone <=> 2-Octaprenyl-3-methyl-6-methoxy-1,4-benzoquinone. 2-Octaprenyl-6-methoxy-1,4-benzoquinone + S-Adenosyl-L-methionine <=> 2-Octaprenyl-3-methyl-6-methoxy-1,4-benzoquinone + S-Adenosyl-L-homocysteine (R04990). Catalysed by demethylmenaquinone methyltransferase / 2-methoxy-6-polyprenyl-1,4-benzoquinol methylase: HWN34_18425.
- Diplopterol <=> Squalene. Squalene + H2O <=> Diplopterol (R07323, EC 4.2.1.129). Catalysed by squalene-hopene/tetraprenyl-beta-curcumene cyclase: shc (HWN34_02290).
- Butanoyl-CoA <=> Crotonoyl-CoA. Butanoyl-CoA + NADP+ <=> Crotonoyl-CoA + NADPH + H+ (R09738, EC 1.3.1.86). Catalysed by crotonyl-CoA reductase: ccrA (HWN34_03175).
- dTDP-6-deoxy-beta-L-talose <=> dTDP-L-rhamnose (R10279, EC 5.1.3.25). Catalysed by dTDP-L-rhamnose 4-epimerase: HWN34_12855.
- Very-long-chain acyl-CoA <=> Very-long-chain alpha-carboxyacyl-CoA. ATP + Very-long-chain acyl-CoA + HCO3- <=> ADP + Orthophosphate + Very-long-chain alpha-carboxyacyl-CoA (R13256, EC 6.4.1.-). Catalysed by acetyl-CoA/propionyl-CoA/long-chain acyl-CoA carboxylase, biotin carboxylase, biotin carboxyl carrier protein: HWN34_20310; propionyl-CoA/long-chain acyl-CoA carboxylase carboxyl transferase subunit: HWN34_20335; acyl-CoA carboxylase epsilon subunit: HWN34_20330.
- Bilirubin <=> Biliverdin. Bilirubin + Oxidised coenzyme F420-(gamma-Glu)n <=> Biliverdin + Reduced coenzyme F420-(gamma-Glu)n (R12481, EC 1.3.98.-). Catalysed by F420H(2)-dependent biliverdin reductase: HWN34_16265.
- Links Very-long-chain acyl-[acyl-carrier protein] and Very-long-chain trans-2-enoyl-[acyl-carrier protein]. Very-long-chain acyl-[acyl-carrier protein] + NAD+ <=> Very-long-chain trans-2-enoyl-[acyl-carrier protein] + NADH + H+ (R13265, EC 1.3.1.118). Catalysed by meromycolic acid enoyl-[acyl-carrier protein] reductase: fabI.
- UDP-glucose <=> D-Glucose 1-phosphate. UTP + D-Glucose 1-phosphate <=> Diphosphate + UDP-glucose (R00289, EC 2.7.7.9). Catalysed by UTP--glucose-1-phosphate uridylyltransferase: galU (HWN34_11345).
- D-Fructose <=> D-Fructose 6-phosphate. ATP + D-Fructose <=> ADP + D-Fructose 6-phosphate (R00760, EC 2.7.1.4). Catalysed by fructokinase: HWN34_03825.
- Sucrose <=> D-Fructose. Sucrose + H2O <=> D-Fructose + D-Glucose (R00801, EC 3.2.1.20, 3.2.1.26). Catalysed by alpha-glucosidase: HWN34_05835, HWN34_23495; beta-fructofuranosidase: HWN34_03815.
- UDP-glucose <=> alpha,alpha'-Trehalose 6-phosphate. UDP-glucose + alpha-D-Glucose 6-phosphate <=> UDP + alpha,alpha'-Trehalose 6-phosphate (R02737, EC 2.4.1.15). Catalysed by trehalose 6-phosphate synthase: HWN34_12630.
- alpha,alpha'-Trehalose 6-phosphate <=> alpha,alpha-Trehalose. alpha,alpha'-Trehalose 6-phosphate + H2O <=> alpha,alpha-Trehalose + Orthophosphate (R02778, EC 3.1.3.12). Catalysed by trehalose 6-phosphate phosphatase: otsB (HWN34_12635).
- (S)-3-Methyl-2-oxopentanoic acid + Enzyme N6-(lipoyl)lysine <=> [Dihydrolipoyllysine-residue (2-methylpropanoyl)transferase] S-(2-methylbutanoyl)dihydrolipoyllysine + CO2 (R04225, EC 1.2.4.4). Catalysed by 2-oxoisovalerate dehydrogenase E1 component subunit alpha: pdhA (HWN34_15630), pdhA (HWN34_15695); 2-oxoisovalerate dehydrogenase E1 component subunit beta: HWN34_15635, HWN34_15700.
- Prephytoene diphosphate <=> all-trans-Phytoene + Diphosphate (R07270, EC 2.5.1.32). Catalysed by 15-cis-phytoene synthase: hpnD, HWN34_28650.
- Enzyme N6-(dihydrolipoyl)lysine + NAD+ <=> Enzyme N6-(lipoyl)lysine + NADH + H+ (R07618, EC 1.8.1.4). Catalysed by dihydrolipoyl dehydrogenase: lpdA.
- Long-chain acyl-[acyl-carrier protein] + NAD+ <=> Long-chain trans-2-enoyl-[acyl-carrier protein] + NADH + H+ (R13261, EC 1.3.1.118). Catalysed by meromycolic acid enoyl-[acyl-carrier protein] reductase: fabI.

[Other genes on the map]
- HWN34_22480: pyruvate, phosphate dikinase [K01006; EC 2.7.9.1]
- HWN34_13190: SidA/IucD/PvdA family monooxygenase [K10531; EC 1.14.13.195, 1.14.13.196]
- HWN34_05600: TauD/TfdA family dioxygenase [K20157; EC 1.14.11.40]
- HWN34_12490: TauD/TfdA family dioxygenase [K20157; EC 1.14.11.40]

[Modules complete in this genome]
- Valine/isoleucine biosynthesis, pyruvate => valine / 2-oxobutanoate => isoleucine (M00019)
- C10-C20 isoprenoid biosynthesis, bacteria (M00364)
- C10-C20 isoprenoid biosynthesis, archaea (M00365)
- Histidine biosynthesis, PRPP => histidine (M00026)
- Glyoxylate cycle (M00012)
- Pantothenate biosynthesis, valine/L-aspartate => pantothenate (M00119)
- Threonine biosynthesis, aspartate => homoserine => threonine (M00018)
- C5 isoprenoid biosynthesis, non-mevalonate pathway (M00096)
- Lycopene biosynthesis, geranylgeranyl-PP => lycopene (M00097)
- Leucine biosynthesis, 2-oxoisovalerate => 2-oxoisocaproate (M00432)
- Siroheme biosynthesis, glutamyl-tRNA => siroheme (M00846)
- Deferoxamine biosynthesis, lysine => deferoxamine E/B (M01053)
- Ornithine-ammonia cycle (M00978)

[Related pathways]
- Glycolysis / Gluconeogenesis; Citrate cycle (TCA cycle); Pentose phosphate pathway; Ascorbate and aldarate metabolism; Ubiquinone and other terpenoid-quinone biosynthesis; Arginine biosynthesis; Purine metabolism; Alanine, aspartate and glutamate metabolism; Tetracycline biosynthesis; Glycine, serine and threonine metabolism; Monobactam biosynthesis; Cysteine and methionine metabolism; Valine, leucine and isoleucine degradation; Valine, leucine and isoleucine biosynthesis; Lysine biosynthesis; Penicillin and cephalosporin biosynthesis; Carbapenem biosynthesis; Histidine metabolism; Tryptophan metabolism; Phenylalanine, tyrosine and tryptophan biosynthesis; Novobiocin biosynthesis; Phenazine biosynthesis; Phosphonate and phosphinate metabolism; Cyanoamino acid metabolism; Starch and sucrose metabolism; Streptomycin biosynthesis; Glycerophospholipid metabolism; alpha-Linolenic acid metabolism; Glyoxylate and dicarboxylate metabolism; Butanoate metabolism; Riboflavin metabolism; Pantothenate and CoA biosynthesis; Porphyrin metabolism; Terpenoid backbone biosynthesis; Carotenoid biosynthesis; Sesquiterpenoid and triterpenoid biosynthesis; Biosynthesis of various plant secondary metabolites; Type I polyketide structures; Biosynthesis of vancomycin group antibiotics; Biosynthesis of type II polyketide products; Biosynthesis of enediyne antibiotics
